One subsystem of GCF_964063385.1_Latilactobacillus_curvatus_J116_protein_gapfilled_noO2_appliedMedium (Shinzen31/content), a genome-scale metabolic model of an organism or community that the file does not name: 3 reactions and 2 genes.
The model file names no subsystems; reactions are grouped by the subsystem or pathway that their identifiers have in BiGG, VMH, KEGG or MetaCyc, so a group may be only a fragment of its pathway.

1. (R)-Glycerate:NAD+ oxidoreductase, EC 1.1.1.60
   NAD + Glycerate <-> Tartronate semialdehyde + NADH + H+  (cytosol)
   Genes: WP_039099033.1

2. (R)-Glycerate:NADP+ oxidoreductase, EC 1.1.1.60
   NADP + Glycerate <-> NADPH + H+ + Tartronate semialdehyde  (cytosol)
   Genes: WP_039099033.1

3. 2-Phosphoglycolate phosphohydrolase, EC 3.1.3.18
   2-Phosphoglycolate + H2O -> Glycolate + Phosphate  (cytosol)
   Genes: WP_253726631.1

Subsystem: Glyoxylate and dicarboxylate metabolism